A KEGG organism pathway
Organism: Pirellula sp. SH-Sr6A (Prokaryotes > Bacteria > Planctomycetota > Pirellula) (part 1 of 2)
Genes are placed on KEGG's reference pathway by orthology. The organism may not use every step.

Reaction sequence 1
1. Pyruvate <=> (S)-2-Acetolactate. (S)-2-Acetolactate + CO2 <=> 2 Pyruvate (R00226, EC 2.2.1.6). Catalysed by acetolactate synthase I/II/III large subunit: ilvB (VN12_02765); acetolactate synthase I/III small subunit: ilvH (VN12_22135).
2. (S)-2-Acetolactate <=> 3-Hydroxy-3-methyl-2-oxobutanoic acid (R05071, EC 1.1.1.86). Catalysed by ketol-acid reductoisomerase: ilvC (VN12_22130).
3. 3-Hydroxy-3-methyl-2-oxobutanoic acid <=> (R)-2,3-Dihydroxy-3-methylbutanoate. (R)-2,3-Dihydroxy-3-methylbutanoate + NADP+ <=> 3-Hydroxy-3-methyl-2-oxobutanoic acid + NADPH + H+ (R04440, EC 1.1.1.86). Catalysed by ketol-acid reductoisomerase: ilvC.
- Alternative to steps 2-3: (S)-2-Acetolactate => (R)-2,3-Dihydroxy-3-methylbutanoate. (R)-2,3-Dihydroxy-3-methylbutanoate + NADP+ <=> (S)-2-Acetolactate + NADPH + H+ (R04439, EC 1.1.1.86). Catalysed by ketol-acid reductoisomerase: ilvC.
4. (R)-2,3-Dihydroxy-3-methylbutanoate <=> 3-Methyl-2-oxobutanoic acid. (R)-2,3-Dihydroxy-3-methylbutanoate <=> 3-Methyl-2-oxobutanoic acid + H2O (R04441, EC 4.2.1.9). Catalysed by dihydroxy-acid dehydratase: ilvD_1 (VN12_00975).
5. 3-Methyl-2-oxobutanoic acid <=> L-Valine. L-Valine + 2-Oxoglutarate <=> 3-Methyl-2-oxobutanoic acid + L-Glutamate (R01214, EC 2.6.1.42). Catalysed by branched-chain amino acid aminotransferase: VN12_05070, ilvE (VN12_19340).
6. New starting compound: 2-Oxobutanoate <=> (S)-2-Aceto-2-hydroxybutanoate. Pyruvate + 2-Oxobutanoate <=> (S)-2-Aceto-2-hydroxybutanoate + CO2 (R08648, EC 2.2.1.6). Catalysed by acetolactate synthase I/II/III large subunit: ilvB; acetolactate synthase I/III small subunit: ilvH.
7. (S)-2-Aceto-2-hydroxybutanoate <=> (R)-3-Hydroxy-3-methyl-2-oxopentanoate (R05069, EC 1.1.1.86). Catalysed by ketol-acid reductoisomerase: ilvC.
8. (R)-3-Hydroxy-3-methyl-2-oxopentanoate <=> (R)-2,3-Dihydroxy-3-methylpentanoate. (R)-2,3-Dihydroxy-3-methylpentanoate + NADP+ <=> (R)-3-Hydroxy-3-methyl-2-oxopentanoate + NADPH + H+ (R05068, EC 1.1.1.86). Catalysed by ketol-acid reductoisomerase: ilvC.
9. (R)-2,3-Dihydroxy-3-methylpentanoate <=> (S)-3-Methyl-2-oxopentanoic acid. (R)-2,3-Dihydroxy-3-methylpentanoate <=> (S)-3-Methyl-2-oxopentanoic acid + H2O (R05070, EC 4.2.1.9). Catalysed by dihydroxy-acid dehydratase: ilvD_1.
10. (S)-3-Methyl-2-oxopentanoic acid <=> L-Isoleucine. L-Isoleucine + 2-Oxoglutarate <=> (S)-3-Methyl-2-oxopentanoic acid + L-Glutamate (R02199, EC 2.6.1.42). Catalysed by branched-chain amino acid aminotransferase: VN12_05070, ilvE.

Reaction sequence 2
1. 5-Phospho-alpha-D-ribose 1-diphosphate <=> 1-(5-Phospho-D-ribosyl)-ATP. 1-(5-Phospho-D-ribosyl)-ATP + Diphosphate <=> ATP + 5-Phospho-alpha-D-ribose 1-diphosphate (R01071, EC 2.4.2.17). Catalysed by ATP phosphoribosyltransferase: hisG (VN12_17815).
2. 1-(5-Phospho-D-ribosyl)-ATP <=> Phosphoribosyl-AMP. 1-(5-Phospho-D-ribosyl)-ATP + H2O <=> Phosphoribosyl-AMP + Diphosphate (R04035, EC 3.6.1.31). Catalysed by phosphoribosyl-ATP pyrophosphohydrolase: hisE (VN12_17810).
3. Phosphoribosyl-AMP <=> 5-(5-Phospho-D-ribosylaminoformimino)-1-(5-phosphoribosyl)-imidazole-4-carboxamide. Phosphoribosyl-AMP + H2O <=> 5-(5-Phospho-D-ribosylaminoformimino)-1-(5-phosphoribosyl)-imidazole-4-carboxamide (R04037, EC 3.5.4.19). Catalysed by phosphoribosyl-AMP cyclohydrolase: VN12_20150.
4. 5-(5-Phospho-D-ribosylaminoformimino)-1-(5-phosphoribosyl)-imidazole-4-carboxamide <=> N-(5'-Phospho-D-1'-ribulosylformimino)-5-amino-1-(5''-phospho-D-ribosyl)-4-imidazolecarboxamide (R04640, EC 5.3.1.16). Catalysed by phosphoribosylformimino-5-aminoimidazole carboxamide ribotide isomerase: hisA (VN12_12175).
5. N-(5'-Phospho-D-1'-ribulosylformimino)-5-amino-1-(5''-phospho-D-ribosyl)-4-imidazolecarboxamide <=> D-erythro-1-(Imidazol-4-yl)glycerol 3-phosphate. N-(5'-Phospho-D-1'-ribulosylformimino)-5-amino-1-(5''-phospho-D-ribosyl)-4-imidazolecarboxamide + L-Glutamine <=> D-erythro-1-(Imidazol-4-yl)glycerol 3-phosphate + 1-(5'-Phosphoribosyl)-5-amino-4-imidazolecarboxamide + L-Glutamate (R04558, EC 4.3.2.10). Catalysed by imidazole glycerol-phosphate synthase subunit HisF: hisF (VN12_01305); imidazole glycerol-phosphate synthase subunit HisH: hisH1 (VN12_01250).
6. D-erythro-1-(Imidazol-4-yl)glycerol 3-phosphate <=> 3-(Imidazol-4-yl)-2-oxopropyl phosphate. D-erythro-1-(Imidazol-4-yl)glycerol 3-phosphate <=> 3-(Imidazol-4-yl)-2-oxopropyl phosphate + H2O (R03457, EC 4.2.1.19). Catalysed by imidazoleglycerol-phosphate dehydratase: hisB (VN12_23750).
7. 3-(Imidazol-4-yl)-2-oxopropyl phosphate <=> L-Histidinol phosphate. L-Histidinol phosphate + 2-Oxoglutarate <=> 3-(Imidazol-4-yl)-2-oxopropyl phosphate + L-Glutamate (R03243, EC 2.6.1.9). Catalysed by histidinol-phosphate aminotransferase: hisC (VN12_19465).
8. L-Histidinol phosphate <=> L-Histidinol. L-Histidinol phosphate + H2O <=> L-Histidinol + Orthophosphate (R03013, EC 3.1.3.15). Catalysed by histidinol-phosphatase: hisN (VN12_00830).
9. L-Histidinol <=> L-Histidinal. L-Histidinol + NAD+ <=> L-Histidinal + NADH + H+ (R03012, EC 1.1.1.23). Catalysed by histidinol dehydrogenase: hisD (VN12_13080).
10. L-Histidinal <=> L-Histidine. L-Histidinal + H2O + NAD+ <=> L-Histidine + NADH + H+ (R01163, EC 1.1.1.23). Catalysed by histidinol dehydrogenase: hisD.

Reaction sequence 3
1. L-Aspartate <=> 4-Phospho-L-aspartate. ATP + L-Aspartate <=> ADP + 4-Phospho-L-aspartate (R00480, EC 2.7.2.4). Catalysed by aspartate kinase: lysC (VN12_00780).
2. 4-Phospho-L-aspartate <=> L-Aspartate 4-semialdehyde. L-Aspartate 4-semialdehyde + Orthophosphate + NADP+ <=> 4-Phospho-L-aspartate + NADPH + H+ (R02291, EC 1.2.1.11). Catalysed by aspartate-semialdehyde dehydrogenase: asd (VN12_17000).
3. L-Aspartate 4-semialdehyde <=> (2S,4S)-4-Hydroxy-2,3,4,5-tetrahydrodipicolinate. L-Aspartate 4-semialdehyde + Pyruvate <=> (2S,4S)-4-Hydroxy-2,3,4,5-tetrahydrodipicolinate + H2O (R10147, EC 4.3.3.7). Catalysed by 4-hydroxy-tetrahydrodipicolinate synthase: dapA_4 (VN12_19160).
4. (2S,4S)-4-Hydroxy-2,3,4,5-tetrahydrodipicolinate <=> 2,3,4,5-Tetrahydrodipicolinate. 2,3,4,5-Tetrahydrodipicolinate + NAD+ + H2O <=> (2S,4S)-4-Hydroxy-2,3,4,5-tetrahydrodipicolinate + NADH + H+ (R04198, EC 1.17.1.8). Catalysed by 4-hydroxy-tetrahydrodipicolinate reductase: dapB (VN12_06760). Alternatively: 2,3,4,5-Tetrahydrodipicolinate + NADP+ + H2O <=> (2S,4S)-4-Hydroxy-2,3,4,5-tetrahydrodipicolinate + NADPH + H+ (R04199, EC 1.17.1.8). Catalysed by 4-hydroxy-tetrahydrodipicolinate reductase: dapB.
5. 2,3,4,5-Tetrahydrodipicolinate <=> LL-2,6-Diaminoheptanedioate. LL-2,6-Diaminoheptanedioate + 2-Oxoglutarate <=> 2,3,4,5-Tetrahydrodipicolinate + L-Glutamate + H2O (R07613, EC 2.6.1.83). Catalysed by LL-diaminopimelate aminotransferase: dapL (VN12_11605).
6. LL-2,6-Diaminoheptanedioate <=> meso-2,6-Diaminoheptanedioate (R02735, EC 5.1.1.7). Catalysed by diaminopimelate epimerase: dapF (VN12_03105).
7. meso-2,6-Diaminoheptanedioate <=> L-Lysine. meso-2,6-Diaminoheptanedioate <=> L-Lysine + CO2 (R00451, EC 4.1.1.20). Catalysed by diaminopimelate decarboxylase: lysA (VN12_25615).

Reaction sequence 4
1. Phosphoenolpyruvate + D-Erythrose 4-phosphate <=> 2-Dehydro-3-deoxy-D-arabino-heptonate 7-phosphate. Phosphoenolpyruvate + D-Erythrose 4-phosphate + H2O <=> 2-Dehydro-3-deoxy-D-arabino-heptonate 7-phosphate + Orthophosphate (R01826, EC 2.5.1.54). Catalysed by 3-deoxy-7-phosphoheptulonate synthase: aroH_2 (VN12_19425); 3-deoxy-7-phosphoheptulonate synthase: aroF (VN12_02590).
2. 2-Dehydro-3-deoxy-D-arabino-heptonate 7-phosphate <=> 3-Dehydroquinate. 2-Dehydro-3-deoxy-D-arabino-heptonate 7-phosphate <=> 3-Dehydroquinate + Orthophosphate (R03083, EC 4.2.3.4). Catalysed by 3-dehydroquinate synthase: aroB_1 (VN12_16050), aroB_2 (VN12_16930).
3. 3-Dehydroquinate <=> 3-Dehydroshikimate. 3-Dehydroquinate <=> 3-Dehydroshikimate + H2O (R03084, EC 4.2.1.10). Catalysed by 3-dehydroquinate dehydratase / shikimate dehydrogenase: aroE (VN12_16040).
4. 3-Dehydroshikimate <=> Shikimate. Shikimate + NADP+ <=> 3-Dehydroshikimate + NADPH + H+ (R02413, EC 1.1.1.25). Catalysed by 3-dehydroquinate dehydratase / shikimate dehydrogenase: aroE.
5. Shikimate <=> Shikimate 3-phosphate. ATP + Shikimate <=> ADP + Shikimate 3-phosphate (R02412, EC 2.7.1.71). Catalysed by shikimate kinase: aroL (VN12_18495).
6. Shikimate 3-phosphate <=> 5-O-(1-Carboxyvinyl)-3-phosphoshikimate. Phosphoenolpyruvate + Shikimate 3-phosphate <=> Orthophosphate + 5-O-(1-Carboxyvinyl)-3-phosphoshikimate (R03460, EC 2.5.1.19). Catalysed by 3-phosphoshikimate 1-carboxyvinyltransferase: aroA (VN12_11155).
7. 5-O-(1-Carboxyvinyl)-3-phosphoshikimate <=> Chorismate. 5-O-(1-Carboxyvinyl)-3-phosphoshikimate <=> Chorismate + Orthophosphate (R01714, EC 4.2.3.5). Catalysed by chorismate synthase: aroC (VN12_21580).

Reaction sequence 5
1. Chorismate <=> Anthranilate. Chorismate + Ammonia <=> Anthranilate + Pyruvate + H2O (R00985, EC 4.1.3.27). Catalysed by anthranilate synthase component I: trpE (VN12_07305); anthranilate synthase component II: pabA (VN12_09455), trpG (VN12_16045). Alternatively: Chorismate + L-Glutamine <=> Anthranilate + Pyruvate + L-Glutamate (R00986, EC 4.1.3.27). Catalysed by anthranilate synthase component I: trpE; anthranilate synthase component II: pabA, trpG.
2. Anthranilate <=> N-(5-Phospho-D-ribosyl)anthranilate. N-(5-Phospho-D-ribosyl)anthranilate + Diphosphate <=> Anthranilate + 5-Phospho-alpha-D-ribose 1-diphosphate (R01073, EC 2.4.2.18). Catalysed by anthranilate phosphoribosyltransferase: trpD (VN12_13200).
3. N-(5-Phospho-D-ribosyl)anthranilate <=> 1-(2-Carboxyphenylamino)-1-deoxy-D-ribulose 5-phosphate (R03509, EC 5.3.1.24). Catalysed by phosphoribosylanthranilate isomerase: trpF_1 (VN12_01325), trpF_2 (VN12_15425).
4. 1-(2-Carboxyphenylamino)-1-deoxy-D-ribulose 5-phosphate <=> Indoleglycerol phosphate. 1-(2-Carboxyphenylamino)-1-deoxy-D-ribulose 5-phosphate <=> Indoleglycerol phosphate + CO2 + H2O (R03508, EC 4.1.1.48). Catalysed by indole-3-glycerol phosphate synthase: trpC (VN12_00770).
5. Indoleglycerol phosphate <=> L-Tryptophan. L-Serine + Indoleglycerol phosphate <=> L-Tryptophan + D-Glyceraldehyde 3-phosphate + H2O (R02722, EC 4.2.1.20). Catalysed by tryptophan synthase alpha chain: trpA (VN12_18265); tryptophan synthase beta chain: trpB (VN12_18260).

Reaction sequence 6
1. L-Valine <=> 3-Methyl-2-oxobutanoic acid. Reaction R01214 (VN12_05070, ilvE), as in step 5 of reaction sequence 1.
2. 3-Methyl-2-oxobutanoic acid <=> 2-Dehydropantoate. 5,10-Methylenetetrahydrofolate + 3-Methyl-2-oxobutanoic acid + H2O <=> Tetrahydrofolate + 2-Dehydropantoate (R01226, EC 2.1.2.11). Catalysed by 3-methyl-2-oxobutanoate hydroxymethyltransferase: panB_1 (VN12_05150), panB_2 (VN12_20605).
3. 2-Dehydropantoate <=> (R)-Pantoate. (R)-Pantoate + NADP+ <=> 2-Dehydropantoate + NADPH + H+ (R02472, EC 1.1.1.169). Catalysed by 2-dehydropantoate 2-reductase: panE (VN12_11555).
4. New starting compound: L-Aspartate <=> beta-Alanine. L-Aspartate <=> beta-Alanine + CO2 (R00489, EC 4.1.1.11). Catalysed by aspartate 1-decarboxylase: panD (VN12_20115).
5. (R)-Pantoate + beta-Alanine <=> Pantothenate. ATP + (R)-Pantoate + beta-Alanine <=> AMP + Diphosphate + Pantothenate (R02473, EC 6.3.2.1). Catalysed by pantoate--beta-alanine ligase: panC (VN12_18645).

Reaction sequence 7
1. 3-Methyl-2-oxobutanoic acid + Acetyl-CoA <=> alpha-Isopropylmalate. alpha-Isopropylmalate + CoA <=> Acetyl-CoA + 3-Methyl-2-oxobutanoic acid + H2O (R01213, EC 2.3.3.13). Catalysed by 2-isopropylmalate synthase: leuA_1 (VN12_00795), leuA_2 (VN12_10380).
2. alpha-Isopropylmalate <=> (2R,3S)-3-Isopropylmalate. alpha-Isopropylmalate <=> 2-Isopropylmaleate + H2O (R03968, EC 4.2.1.33). Catalysed by 3-isopropylmalate/(R)-2-methylmalate dehydratase large subunit: leuC (VN12_07410); 3-isopropylmalate/(R)-2-methylmalate dehydratase small subunit: leuD (VN12_07415). Then: (2R,3S)-3-Isopropylmalate <=> 2-Isopropylmaleate + H2O (R04001, EC 4.2.1.33). Catalysed by 3-isopropylmalate/(R)-2-methylmalate dehydratase large subunit: leuC; 3-isopropylmalate/(R)-2-methylmalate dehydratase small subunit: leuD.
3. (2R,3S)-3-Isopropylmalate => 4-Methyl-2-oxopentanoate. (2R,3S)-3-Isopropylmalate + NAD+ <=> (2S)-2-Isopropyl-3-oxosuccinate + NADH + H+ (R04426, EC 1.1.1.85). Catalysed by 3-isopropylmalate dehydrogenase: leuB (VN12_03605). Then: 4-Methyl-2-oxopentanoate + CO2 <=> (2S)-2-Isopropyl-3-oxosuccinate (R01652). Non-enzymatic.

Reaction sequence 8
1. L-Serine <=> O-Acetyl-L-serine. L-Serine + Acetyl-CoA <=> O-Acetyl-L-serine + CoA (R00586, EC 2.3.1.30). Catalysed by serine O-acetyltransferase: cysE (VN12_20440).
2. O-Acetyl-L-serine + Hydrogen sulfide <=> L-Cysteine. O-Acetyl-L-serine + Hydrogen sulfide <=> L-Cysteine + Acetate (R00897, EC 2.5.1.47). Catalysed by cysteine synthase: cysK1_1 (VN12_13330), cysK1_2 (VN12_15860).

Reaction sequence 9 (genes listed for only part of it)
1. L-Glutamate <=> L-Glutamyl-tRNA(Glu). tRNA(Glu) + L-Glutamate + ATP <=> L-Glutamyl-tRNA(Glu) + Diphosphate + AMP (R05578, EC 6.1.1.17). Catalysed by glutamyl-tRNA synthetase: gltX (VN12_13570), gltX1 (VN12_20995).
2. L-Glutamyl-tRNA(Glu) <=> (S)-4-Amino-5-oxopentanoate. L-Glutamyl-tRNA(Glu) + NADPH + H+ <=> (S)-4-Amino-5-oxopentanoate + tRNA(Glu) + NADP+ (R04109, EC 1.2.1.70). Catalysed by glutamyl-tRNA reductase: hemA (VN12_00275).
3. (S)-4-Amino-5-oxopentanoate <=> 5-Aminolevulinate. 5-Aminolevulinate <=> (S)-4-Amino-5-oxopentanoate (R02272, EC 5.4.3.8). Catalysed by glutamate-1-semialdehyde 2,1-aminomutase: kat (VN12_04510), hemL (VN12_10685).
4. 5-Aminolevulinate <=> Porphobilinogen. 2 5-Aminolevulinate <=> Porphobilinogen + 2 H2O (R00036, EC 4.2.1.24). Catalysed by porphobilinogen synthase: hemB_1 (VN12_03725), hemB_2 (VN12_24640).
5. Porphobilinogen <=> Hydroxymethylbilane. 4 Porphobilinogen + H2O <=> Hydroxymethylbilane + 4 Ammonia (R00084, EC 2.5.1.61). Catalysed by hydroxymethylbilane synthase: hemC (VN12_21650).
6. Hydroxymethylbilane <=> Uroporphyrinogen III. Hydroxymethylbilane <=> Uroporphyrinogen III + H2O (R03165, EC 4.2.1.75). Catalysed by uroporphyrinogen III methyltransferase / synthase: nasF (VN12_12730).
7. Uroporphyrinogen III <=> Coproporphyrinogen III. Uroporphyrinogen III <=> Coproporphyrinogen III + 4 CO2 (R03197, EC 4.1.1.37). Catalysed by uroporphyrinogen decarboxylase: hemE (VN12_11410).
8. Coproporphyrinogen III <=> Protoporphyrinogen IX. Reaction R03220 or R06895. No gene is listed for this step.
9. Protoporphyrinogen IX <=> Protoporphyrin. Protoporphyrinogen IX + 3 Oxygen <=> Protoporphyrin + 3 Hydrogen peroxide (R03222, EC 1.3.3.4). Catalysed by protoporphyrinogen/coproporphyrinogen III oxidase: hemY (VN12_03710).
10. Protoporphyrin <=> Heme. Protoporphyrin + Fe2+ <=> Heme + 2 H+ (R00310, EC 4.98.1.1). Catalysed by protoporphyrin/coproporphyrin ferrochelatase: hemH (VN12_02650).

Reaction sequence 10 (genes listed for only part of it)
1. GTP <=> 2,5-Diamino-6-(5-phospho-D-ribosylamino)pyrimidin-4(3H)-one. GTP + 4 H2O <=> Formate + 2,5-Diamino-6-(5-phospho-D-ribosylamino)pyrimidin-4(3H)-one + 2 Orthophosphate (R00425, EC 3.5.4.25). Catalysed by 3,4-dihydroxy 2-butanone 4-phosphate synthase / GTP cyclohydrolase II: ribBA (VN12_09070).
2. 2,5-Diamino-6-(5-phospho-D-ribosylamino)pyrimidin-4(3H)-one <=> 5-Amino-6-(5'-phosphoribosylamino)uracil. 2,5-Diamino-6-(5-phospho-D-ribosylamino)pyrimidin-4(3H)-one + H2O <=> 5-Amino-6-(5'-phosphoribosylamino)uracil + Ammonia (R03459, EC 3.5.4.26). Catalysed by diaminohydroxyphosphoribosylaminopyrimidine deaminase / 5-amino-6-(5-phosphoribosylamino)uracil reductase: ribD (VN12_02585).
3. 5-Amino-6-(5'-phosphoribosylamino)uracil <=> 5-Amino-6-(5'-phospho-D-ribitylamino)uracil. 5-Amino-6-(5'-phospho-D-ribitylamino)uracil + NADP+ <=> 5-Amino-6-(5'-phosphoribosylamino)uracil + NADPH + H+ (R03458, EC 1.1.1.193). Catalysed by diaminohydroxyphosphoribosylaminopyrimidine deaminase / 5-amino-6-(5-phosphoribosylamino)uracil reductase: ribD.
4. 5-Amino-6-(5'-phospho-D-ribitylamino)uracil <=> 5-Amino-6-(1-D-ribitylamino)uracil. Reaction R07280. No gene is listed for this step.
5. New starting compound: D-Ribulose 5-phosphate <=> L-3,4-Dihydroxybutan-2-one 4-phosphate. D-Ribulose 5-phosphate <=> L-3,4-Dihydroxybutan-2-one 4-phosphate + Formate (R07281, EC 4.1.99.12). Catalysed by 3,4-dihydroxy 2-butanone 4-phosphate synthase / GTP cyclohydrolase II: ribBA.
6. 5-Amino-6-(1-D-ribitylamino)uracil + L-3,4-Dihydroxybutan-2-one 4-phosphate <=> 6,7-Dimethyl-8-(D-ribityl)lumazine. 5-Amino-6-(1-D-ribitylamino)uracil + L-3,4-Dihydroxybutan-2-one 4-phosphate <=> 6,7-Dimethyl-8-(D-ribityl)lumazine + 2 H2O + Orthophosphate (R04457, EC 2.5.1.78). Catalysed by 6,7-dimethyl-8-ribityllumazine synthase: ribH (VN12_10800).
7. 6,7-Dimethyl-8-(D-ribityl)lumazine <=> Riboflavin. 2 6,7-Dimethyl-8-(D-ribityl)lumazine <=> Riboflavin + 5-Amino-6-(1-D-ribitylamino)uracil (R00066, EC 2.5.1.9). Catalysed by riboflavin synthase: ribE (VN12_22270).
8. Riboflavin <=> FMN. ATP + Riboflavin <=> ADP + FMN (R00549, EC 2.7.1.26). Catalysed by riboflavin kinase / FMN adenylyltransferase: ribF (VN12_07600).
9. FMN <=> FAD. ATP + FMN <=> Diphosphate + FAD (R00161, EC 2.7.7.2). Catalysed by riboflavin kinase / FMN adenylyltransferase: ribF.

Reaction sequence 11 (genes listed for only part of it)
1. D-Glyceraldehyde 3-phosphate + Pyruvate <=> 1-Deoxy-D-xylulose 5-phosphate. Pyruvate + D-Glyceraldehyde 3-phosphate <=> 1-Deoxy-D-xylulose 5-phosphate + CO2 (R05636, EC 2.2.1.7). Catalysed by 1-deoxy-D-xylulose-5-phosphate synthase: dxs (VN12_18465).
2. 1-Deoxy-D-xylulose 5-phosphate <=> 2-C-Methyl-D-erythritol 4-phosphate. 2-C-Methyl-D-erythritol 4-phosphate + NADP+ <=> 1-Deoxy-D-xylulose 5-phosphate + NADPH + H+ (R05688, EC 1.1.1.267). Catalysed by 1-deoxy-D-xylulose-5-phosphate reductoisomerase: dxr (VN12_21710).
3. 2-C-Methyl-D-erythritol 4-phosphate <=> 4-(Cytidine 5'-diphospho)-2-C-methyl-D-erythritol. 2-C-Methyl-D-erythritol 4-phosphate + CTP <=> 4-(Cytidine 5'-diphospho)-2-C-methyl-D-erythritol + Diphosphate (R05633, EC 2.7.7.60). Catalysed by 2-C-methyl-D-erythritol 4-phosphate cytidylyltransferase: ispD (VN12_25895).
4. 4-(Cytidine 5'-diphospho)-2-C-methyl-D-erythritol <=> 2-Phospho-4-(cytidine 5'-diphospho)-2-C-methyl-D-erythritol. 4-(Cytidine 5'-diphospho)-2-C-methyl-D-erythritol + ATP <=> 2-Phospho-4-(cytidine 5'-diphospho)-2-C-methyl-D-erythritol + ADP (R05634, EC 2.7.1.148). Catalysed by 4-diphosphocytidyl-2-C-methyl-D-erythritol kinase: ispE (VN12_19305).
5. 2-Phospho-4-(cytidine 5'-diphospho)-2-C-methyl-D-erythritol <=> 2-C-Methyl-D-erythritol 2,4-cyclodiphosphate. 2-Phospho-4-(cytidine 5'-diphospho)-2-C-methyl-D-erythritol <=> 2-C-Methyl-D-erythritol 2,4-cyclodiphosphate + CMP (R05637, EC 4.6.1.12). Catalysed by 2-C-methyl-D-erythritol 2,4-cyclodiphosphate synthase: ispF (VN12_17790).
6. 2-C-Methyl-D-erythritol 2,4-cyclodiphosphate <=> 1-Hydroxy-2-methyl-2-butenyl 4-diphosphate. 2-C-Methyl-D-erythritol 2,4-cyclodiphosphate + 2 Reduced ferredoxin <=> 1-Hydroxy-2-methyl-2-butenyl 4-diphosphate + H2O + 2 Oxidized ferredoxin (R08689, EC 1.17.7.1). Catalysed by (E)-4-hydroxy-3-methylbut-2-enyl-diphosphate synthase: ispG (VN12_13130). Alternatively: 1-Hydroxy-2-methyl-2-butenyl 4-diphosphate + H2O + Oxidized flavodoxin <=> 2-C-Methyl-D-erythritol 2,4-cyclodiphosphate + Reduced flavodoxin (R10859, EC 1.17.7.3). Catalysed by (E)-4-hydroxy-3-methylbut-2-enyl-diphosphate synthase: ispG.
7. 1-Hydroxy-2-methyl-2-butenyl 4-diphosphate <=> Isopentenyl diphosphate. 1-Hydroxy-2-methyl-2-butenyl 4-diphosphate + 2 Reduced ferredoxin + 2 H+ <=> Isopentenyl diphosphate + 2 Oxidized ferredoxin + H2O (R05884, EC 1.17.7.4). Catalysed by 4-hydroxy-3-methylbut-2-en-1-yl diphosphate reductase: ispH (VN12_02795).
8. Isopentenyl diphosphate <=> Dimethylallyl diphosphate. Reaction R01123. No gene is listed for this step.

Reaction sequence 12 (genes listed for only part of it)
1. L-Aspartate <=> 4-Phospho-L-aspartate. Reaction R00480 (lysC), as in step 1 of reaction sequence 3.
2. 4-Phospho-L-aspartate <=> L-Aspartate 4-semialdehyde. Reaction R02291 (asd), as in step 2 of reaction sequence 3.
3. L-Aspartate 4-semialdehyde <=> L-Homoserine. L-Homoserine + NAD+ <=> L-Aspartate 4-semialdehyde + NADH + H+ (R01773, EC 1.1.1.3). Catalysed by homoserine dehydrogenase: hom (VN12_21010). Alternatively: L-Homoserine + NADP+ <=> L-Aspartate 4-semialdehyde + NADPH + H+ (R01775, EC 1.1.1.3). Catalysed by homoserine dehydrogenase: hom.
4. L-Homoserine <=> O-Phospho-L-homoserine. Reaction R01771. No gene is listed for this step.
5. O-Phospho-L-homoserine <=> L-Threonine. O-Phospho-L-homoserine + H2O <=> L-Threonine + Orthophosphate (R01466, EC 4.2.3.1). Catalysed by threonine synthase: thrC (VN12_07680).

Reaction sequence 13 (genes listed for only part of it)
1. Ammonia <=> L-Glutamine. ATP + L-Glutamate + Ammonia <=> ADP + Orthophosphate + L-Glutamine (R00253, EC 6.3.1.2). Catalysed by glutamine synthetase: glnA (VN12_12865), glnII (VN12_17660).
2. L-Glutamine <=> Carbamoyl phosphate. 2 ATP + L-Glutamine + HCO3- + H2O <=> 2 ADP + Orthophosphate + L-Glutamate + Carbamoyl phosphate (R00575, EC 6.3.5.5). Catalysed by carbamoyl-phosphate synthase large subunit: carB (VN12_11310); carbamoyl-phosphate synthase small subunit: carA (VN12_01310).
3. Carbamoyl phosphate <=> L-Citrulline. Carbamoyl phosphate + L-Ornithine <=> Orthophosphate + L-Citrulline (R01398, EC 2.1.3.3). Catalysed by ornithine carbamoyltransferase: argF (VN12_03810).
4. L-Citrulline <=> N-(L-Arginino)succinate. ATP + L-Citrulline + L-Aspartate <=> AMP + Diphosphate + N-(L-Arginino)succinate (R01954, EC 6.3.4.5). Catalysed by argininosuccinate synthase: argG (VN12_10440).
5. N-(L-Arginino)succinate <=> L-Arginine. N-(L-Arginino)succinate <=> Fumarate + L-Arginine (R01086, EC 4.3.2.1). Catalysed by argininosuccinate lyase: argH1 (VN12_02770).
6. L-Arginine <=> CO2 + Ammonia. Reaction R13308. No gene is listed for this step.

Reaction sequence 14 (genes listed for only part of it)
1. Acetyl-CoA + Oxaloacetate <=> Citrate. Citrate + CoA <=> Acetyl-CoA + H2O + Oxaloacetate (R00351, EC 2.3.3.1). Catalysed by citrate synthase: gltA2 (VN12_11960).
2. Citrate <=> cis-Aconitate. Citrate <=> cis-Aconitate + H2O (R01325, EC 4.2.1.3). Catalysed by aconitate hydratase A / 2-methylisocitrate dehydratase: acoA (VN12_09225).
3. cis-Aconitate <=> Isocitrate. Isocitrate <=> cis-Aconitate + H2O (R01900, EC 4.2.1.3). Catalysed by aconitate hydratase A / 2-methylisocitrate dehydratase: acoA.
4. Isocitrate <=> Glyoxylate. Reaction R00479. No gene is listed for this step.
5. Acetyl-CoA + Glyoxylate => (S)-Malate. Reaction R00472 or R00473 then R10612. No gene is listed for this step.
6. (S)-Malate <=> Oxaloacetate. (S)-Malate + NAD+ <=> Oxaloacetate + NADH + H+ (R00342, EC 1.1.1.37). Catalysed by malate dehydrogenase: mdh (VN12_20515).

Reaction sequence 15 (genes listed for only part of it)
1. D-Glucose 1-phosphate <=> ADP-glucose. ATP + D-Glucose 1-phosphate <=> Diphosphate + ADP-glucose (R00948, EC 2.7.7.27). Catalysed by glucose-1-phosphate adenylyltransferase: glgC_1 (VN12_11020), glgC_2 (VN12_20915).
2. ADP-glucose <=> Amylose. ADP-glucose + Amylose <=> ADP + Amylose (R02421, EC 2.4.1.21). Catalysed by starch synthase: glgA (VN12_13415).
3. Amylose <=> Starch (R02110, EC 2.4.1.18). Catalysed by 1,4-alpha-glucan branching enzyme: glgB_1 (VN12_09180), glgB_2 (VN12_13870).
4. Starch <=> Maltodextrin. Starch + n H2O <=> (n+1) Maltodextrin (R11261, EC 3.2.1.68). Catalysed by isoamylase: glgX_1 (VN12_10125), glgX_2 (VN12_17710).
5. Maltodextrin <=> 1-alpha-D-[(1->4)-alpha-D-Glucosyl](n-1)-alpha-D-glucopyranoside. Reaction R01824. No gene is listed for this step.
6. 1-alpha-D-[(1->4)-alpha-D-Glucosyl](n-1)-alpha-D-glucopyranoside <=> alpha,alpha-Trehalose. Reaction R11256. No gene is listed for this step.

Reaction sequence 16
1. Chorismate <=> Prephenate (R01715, EC 5.4.99.5). Catalysed by chorismate mutase: aroH_1 (VN12_02475); chorismate mutase / prephenate dehydratase: pheA (VN12_21980).
2. Prephenate <=> Phenylpyruvate. Prephenate <=> Phenylpyruvate + H2O + CO2 (R01373, EC 4.2.1.51). Catalysed by chorismate mutase / prephenate dehydratase: pheA.
3. Phenylpyruvate <=> L-Phenylalanine. L-Phenylalanine + 2-Oxoglutarate <=> Phenylpyruvate + L-Glutamate (R00694, EC 2.6.1.1, 2.6.1.9). Catalysed by aspartate aminotransferase: aspC (VN12_22965); histidinol-phosphate aminotransferase: hisC.

Reaction sequence 17
1. Dimethylallyl diphosphate + Isopentenyl diphosphate <=> Geranyl diphosphate. Dimethylallyl diphosphate + Isopentenyl diphosphate <=> Diphosphate + Geranyl diphosphate (R01658, EC 2.5.1.1). Catalysed by geranylgeranyl diphosphate synthase, type II: VN12_18470.
2. Geranyl diphosphate + Isopentenyl diphosphate <=> trans,trans-Farnesyl diphosphate. Geranyl diphosphate + Isopentenyl diphosphate <=> Diphosphate + trans,trans-Farnesyl diphosphate (R02003, EC 2.5.1.10). Catalysed by geranylgeranyl diphosphate synthase, type II: VN12_18470.
3. trans,trans-Farnesyl diphosphate + Isopentenyl diphosphate <=> Geranylgeranyl diphosphate. trans,trans-Farnesyl diphosphate + Isopentenyl diphosphate <=> Diphosphate + Geranylgeranyl diphosphate (R02061, EC 2.5.1.29). Catalysed by geranylgeranyl diphosphate synthase, type II: VN12_18470.

Further reactions
- 7,9,12-Octaketide intermediate 3 <=> Octaketide bicyclic intermediate. 7,9,12-Octaketide intermediate 3 <=> Octaketide bicyclic intermediate + H2O (R09305, EC 4.-.-.-). Catalysed by cyclase: gloB_1 (VN12_09965).
- 15-cis-Phytoene <=> all-trans-Phytofluene. 15-cis-Phytoene + Acceptor <=> all-trans-Phytofluene + Reduced acceptor (R09692, EC 1.3.99.28, 1.3.99.29, 1.3.99.31). Catalysed by phytoene desaturase: carC (VN12_10470).
- all-trans-Phytofluene <=> all-trans-zeta-Carotene. all-trans-Phytofluene + Acceptor <=> all-trans-zeta-Carotene + Reduced acceptor (R04787, EC 1.3.99.28, 1.3.99.29, 1.3.99.31). Catalysed by phytoene desaturase: carC.
- all-trans-zeta-Carotene <=> all-trans-Neurosporene. all-trans-zeta-Carotene + Reduced acceptor + Oxygen <=> all-trans-Neurosporene + 2 H2O + Acceptor (R04798, EC 1.3.99.26, 1.3.99.28, 1.3.99.31). Catalysed by phytoene desaturase: carC.
- all-trans-Neurosporene <=> Lycopene. all-trans-Neurosporene + Reduced acceptor + Oxygen <=> Lycopene + Acceptor + 2 H2O (R04800, EC 1.3.99.26, 1.3.99.31). Catalysed by phytoene desaturase: carC.
- trans-Anhydromevalonate 5-phosphate <=> Isopentenyl phosphate. trans-Anhydromevalonate 5-phosphate <=> Isopentenyl phosphate + CO2 (R12895, EC 4.1.1.126). Catalysed by flavin prenyltransferase: VN12_23060.
- 2-Phosphoglycolate <=> Glycolate. 2-Phosphoglycolate + H2O <=> Glycolate + Orthophosphate (R01334, EC 3.1.3.18). Catalysed by phosphoglycolate phosphatase: gph (VN12_22230).
- Glycine <=> L-Serine. 5,10-Methylenetetrahydrofolate + Glycine + H2O <=> Tetrahydrofolate + L-Serine (R00945, EC 2.1.2.1). Catalysed by glycine hydroxymethyltransferase: glyA (VN12_00035).
- Glycine <=> Ammonia. Glycine + Tetrahydrofolate + NAD+ <=> 5,10-Methylenetetrahydrofolate + Ammonia + CO2 + NADH + H+ (R01221, EC 1.4.1.27). Catalysed by glycine cleavage system P protein (glycine dehydrogenase): gcvP (VN12_12530); dihydrolipoyl dehydrogenase: lpdA (VN12_08960), lpd (VN12_09535); glycine cleavage system T protein (aminomethyltransferase): gcvT (VN12_04630); glycine cleavage system H protein: gcvH_1 (VN12_04625), gcvH_2 (VN12_17110).
- Demethylmenaquinol <=> Menaquinol. Demethylmenaquinol + S-Adenosyl-L-methionine <=> Menaquinol + S-Adenosyl-L-homocysteine (R09736, EC 2.1.1.163). Catalysed by demethylmenaquinone methyltransferase / 2-methoxy-6-polyprenyl-1,4-benzoquinol methylase: ubiE_3 (VN12_23055).
- 4-Hydroxybenzoate + all-trans-Polyprenyl diphosphate <=> 4-Hydroxy-3-polyprenylbenzoate. all-trans-Polyprenyl diphosphate + 4-Hydroxybenzoate <=> 4-Hydroxy-3-polyprenylbenzoate + Diphosphate (R05000, EC 2.5.1.39). Catalysed by 4-hydroxybenzoate polyprenyltransferase: ubiA (VN12_23065).
- 4-Hydroxy-3-polyprenylbenzoate <=> 2-Polyprenylphenol. 2-Polyprenylphenol + CO2 <=> 4-Hydroxy-3-polyprenylbenzoate (R04985, EC 4.1.1.98). Catalysed by 4-hydroxy-3-polyprenylbenzoate decarboxylase: VN12_14900; flavin prenyltransferase: VN12_23060.
- 2-Methoxy-6-all-trans-polyprenyl-1,4-benzoquinol <=> 5-Methoxy-2-methyl-3-(all-trans-polyprenyl)benzene-1,4-diol. S-Adenosyl-L-methionine + 2-Methoxy-6-all-trans-polyprenyl-1,4-benzoquinol <=> S-Adenosyl-L-homocysteine + 5-Methoxy-2-methyl-3-(all-trans-polyprenyl)benzene-1,4-diol (R09737, EC 2.1.1.201). Catalysed by demethylmenaquinone methyltransferase / 2-methoxy-6-polyprenyl-1,4-benzoquinol methylase: ubiE_3.
- D-Fructose 6-phosphate <=> D-Mannose 6-phosphate. D-Mannose 6-phosphate <=> D-Fructose 6-phosphate (R00772, EC 5.3.1.8). Catalysed by mannose-6-phosphate isomerase: yvyI (VN12_09135).
- D-Mannose 6-phosphate <=> D-Mannose 1-phosphate (R01818, EC 5.4.2.8). Catalysed by phosphomannomutase: glmM (VN12_04805).
- D-Mannose 1-phosphate <=> GDP-mannose. GTP + D-Mannose 1-phosphate <=> Diphosphate + GDP-mannose (R00885, EC 2.7.7.13). Catalysed by mannose-1-phosphate guanylyltransferase: rfbM (VN12_17240).
- GDP-mannose <=> GDP-L-galactose (R00889, EC 5.1.3.18). Catalysed by GDP-D-mannose 3', 5'-epimerase: chmD (VN12_07765).
- Isopenicillin N <=> Penicillin N (R04147, EC 5.1.1.17). Catalysed by isopenicillin-N epimerase: cefD (VN12_10170).
- Tetracycline <=> Chlortetracycline. Tetracycline + FADH2 + Cl- + Oxygen + H+ <=> Chlortetracycline + FAD + 2 H2O (R11478, EC 1.14.19.49). Catalysed by tetracycline 7-halogenase / FADH2 O2-dependent halogenase: VN12_12750.
- Uroporphyrinogen III <=> Precorrin 2. 2 S-Adenosyl-L-methionine + Uroporphyrinogen III <=> 2 S-Adenosyl-L-homocysteine + Precorrin 2 (R03194, EC 2.1.1.107). Catalysed by uroporphyrinogen III methyltransferase / synthase: nasF.
- Anthraniloyl-CoA <=> 2-Methylquinolin-4-ol. Anthraniloyl-CoA + 2 Malonyl-CoA <=> 2-Methylquinolin-4-ol + 3 CO2 + 3 CoA (R12049, EC 2.3.1.-). Catalysed by acyl carrier protein: VN12_01895, VN12_06990, acpP_1 (VN12_10650), acpP_2 (VN12_14080), acpP_3 (VN12_18110).
- Indoleglycerol phosphate <=> Indole. Indoleglycerol phosphate <=> Indole + D-Glyceraldehyde 3-phosphate (R02340, EC 4.2.1.20). Catalysed by tryptophan synthase alpha chain: trpA; tryptophan synthase beta chain: trpB.
- L-Methionine <=> S-Adenosyl-L-methionine. Orthophosphate + Diphosphate + S-Adenosyl-L-methionine <=> ATP + L-Methionine + H2O (R00177, EC 2.5.1.6). Catalysed by S-adenosylmethionine synthetase: metK (VN12_03120).
- Monodechloroaminopyrrolnitrin <=> Aminopyrrolnitrin. Monodechloroaminopyrrolnitrin + FADH2 + Cl- + Oxygen + H+ <=> Aminopyrrolnitrin + FAD + 2 H2O (R11106, EC 1.14.19.-). Catalysed by tetracycline 7-halogenase / FADH2 O2-dependent halogenase: VN12_12750.
- dTDP-4-oxo-6-deoxy-D-glucose <=> dTDP-4-dehydro-beta-L-rhamnose (R06514, EC 5.1.3.13). Catalysed by dTDP-4-dehydrorhamnose 3,5-epimerase: rfbC (VN12_04520).
- Fe-coproporphyrin III <=> Heme. Fe-coproporphyrin III + 2 Hydrogen peroxide <=> Heme + 2 CO2 + 4 H2O (R11522, EC 1.3.98.5). Catalysed by hydrogen peroxide-dependent heme synthase: VN12_21815.
- L-Arogenate <=> L-Phenylalanine. L-Arogenate <=> L-Phenylalanine + H2O + CO2 (R00691, EC 4.2.1.51). Catalysed by chorismate mutase / prephenate dehydratase: pheA.
- trans,trans-Farnesyl diphosphate <=> di-trans,poly-cis-Undecaprenyl diphosphate. trans,trans-Farnesyl diphosphate + 8 Isopentenyl diphosphate <=> di-trans,poly-cis-Undecaprenyl diphosphate + 8 Diphosphate (R06447, EC 2.5.1.31). Catalysed by undecaprenyl diphosphate synthase: uppS (VN12_07875).
- trans,trans-Farnesyl diphosphate <=> all-trans-Octaprenyl diphosphate. trans,trans-Farnesyl diphosphate + 5 Isopentenyl diphosphate <=> all-trans-Octaprenyl diphosphate + 5 Diphosphate (R09248, EC 2.5.1.90). Catalysed by octaprenyl-diphosphate synthase: ispB_2 (VN12_26985).
- Acyl-carrier protein + Malonyl-CoA <=> Malonyl-[acyl-carrier protein]. Malonyl-CoA + Acyl-carrier protein <=> CoA + Malonyl-[acyl-carrier protein] (R01626, EC 2.3.1.39). Catalysed by [acyl-carrier-protein] S-malonyltransferase: fabD (VN12_07050).
- Acetyl-CoA <=> Malonyl-CoA. ATP + Acetyl-CoA + HCO3- <=> ADP + Orthophosphate + Malonyl-CoA (R00742, EC 6.4.1.2). Catalysed by acetyl-CoA carboxylase, biotin carboxylase subunit: accC (VN12_15570); acetyl-CoA carboxylase carboxyl transferase subunit alpha: accA (VN12_18700); acetyl-CoA carboxylase carboxyl transferase subunit beta: accD (VN12_07425); acetyl-CoA carboxylase biotin carboxyl carrier protein: accB (VN12_15575).
- Acetaldehyde <=> Acetate. Acetaldehyde + NAD+ + H2O <=> Acetate + NADH + H+ (R00710, EC 1.2.1.3). Catalysed by aldehyde dehydrogenase (NAD+): betB (VN12_11985).
- Acetate <=> Acetyl-CoA. ATP + Acetate + CoA <=> AMP + Diphosphate + Acetyl-CoA (R00235, EC 6.2.1.1). Catalysed by acetyl-CoA synthetase: acs (VN12_00700).

This pathway is Biosynthesis of secondary metabolites - Pirellula sp. SH-Sr6A.
KEGG pathway pir01110
Class: Pathway map
